One subsystem of Path2Models BMID000000140395, a genome-scale metabolic model of Xylanimonas cellulosilytica (strain DSM 15894 / CECT 5975 / LMG 20990 / XIL07): 18 reactions and 28 genes.
The model assigns no subsystems; reactions are grouped by the KEGG pathway of their KEGG reaction, so a group may be only a fragment of its pathway. Arrows are two-way because the pipeline did not curate directions.

1. D-fructose-1,6-bisphosphate D-glyceraldehyde-3-phosphate-lyase (glycerone-phosphate-forming), EC 4.1.2.13
   D-fructofuranose 1,6-bisphosphate(4-) <=> D-glyceraldehyde 3-phosphate + glycerone phosphate  (intracellular)
   Genes: Xcel_0078 or Xcel_3142 or MetaCyc_GHA2_81_MONOMER or MetaCyc_GHA2_2194_MONOMER or MetaCyc_GHA2_2202_MONOMER or MetaCyc_GHA2_3201_MONOMER
   KEGG R01068, R01070

2. D-glyceraldehyde-3-phosphate aldose-ketose-isomerase, EC 5.3.1.1
   glycerone phosphate <=> D-glyceraldehyde 3-phosphate  (intracellular)
   Genes: Xcel_1550 or MetaCyc_GHA2_1581_MONOMER
   KEGG R01015

3. D-Fructose 1-phosphate D-glyceraldehyde-3-phosphate-lyase, EC 4.1.2.13
   D-glyceraldehyde + glycerone phosphate <=> D-fructofuranose 1-phosphate(2-)  (intracellular)
   Genes: Xcel_0078 or Xcel_3142 or MetaCyc_GHA2_81_MONOMER or MetaCyc_GHA2_2194_MONOMER or MetaCyc_GHA2_2202_MONOMER or MetaCyc_GHA2_3201_MONOMER
   KEGG R02568

4. ATP:D-fructose-1-phosphate 6-phosphotransferase, EC 2.7.1.56
   H(+) + D-fructofuranose 1,6-bisphosphate(4-) + ADP <=> ATP + D-fructofuranose 1-phosphate(2-)  (intracellular)
   Genes: Xcel_2767 or MetaCyc_GHA2_2036_MONOMER
   KEGG R02071

5. L-Rhamnulose-1-phosphate lactaldehyde-lyase, EC 4.1.2.19
   (S)-lactaldehyde + glycerone phosphate <=> L-rhamnulose 1-phosphate(2-)  (intracellular)
   Genes: MetaCyc_GHA2_905_MONOMER
   KEGG R02263

6. ATP:L-rhamnulose 1-phosphotransferase, EC 2.7.1.5
   H(+) + L-rhamnulose 1-phosphate(2-) + ADP <=> L-rhamnulose + ATP  (intracellular)
   Genes: Xcel_2655
   KEGG R03014

7. L-Rhamnose ketol-isomerase, EC 5.3.1.14
   L-rhamnulose <=> L-rhamnopyranose  (intracellular)
   Genes: MetaCyc_GHA2_904_MONOMER
   KEGG R02437

8. R02438
   L-rhamnofuranose <=> L-rhamnopyranose  (intracellular)
   KEGG R02438

9. ATP:D-fructose-6-phosphate 1-phosphotransferase, EC 2.7.1.11
   H(+) + D-fructofuranose 1,6-bisphosphate(4-) + ADP <=> ATP + beta-D-fructofuranose 6-phosphate(2-)  (intracellular)
   Genes: Xcel_1514 or MetaCyc_GHA2_2036_MONOMER or MetaCyc_GHA2_1545_MONOMER
   KEGG R00756, R04779

10. ATP:D-fructose 6-phosphotransferase, EC 2.7.1.1, 2.7.1.4
   H(+) + ADP + beta-D-fructofuranose 6-phosphate(2-) <=> beta-D-fructofuranose + ATP  (intracellular)
   Genes: Xcel_0270 or MetaCyc_GHA2_280_MONOMER
   KEGG R00760, R00867

11. alpha-D-Glucose aldose-ketose-isomerase, EC 5.3.1.5
   alpha-D-glucose <=> beta-D-fructofuranose  (intracellular)
   Genes: Xcel_2827
   KEGG R00878

12. D-mannose-6-phosphate aldose-ketose-isomerase, EC 5.3.1.8
   beta-D-fructofuranose 6-phosphate(2-) <=> D-mannopyranose 6-phosphate(2-)  (intracellular)
   Genes: Xcel_2543 or MetaCyc_GHA2_2593_MONOMER
   KEGG R00772, R01819

13. D-mannose 6-phosphate 1,6-phosphomutase, EC 5.4.2.8
   alpha-D-mannose 1-phosphate(2-) <=> D-mannopyranose 6-phosphate(2-)  (intracellular)
   Genes: Xcel_1005 or Xcel_2542 or MetaCyc_GHA2_2592_MONOMER
   KEGG R01818

14. diphosphate:D-fructose-6-phosphate 1-phosphotransferase, EC 2.7.1.90
   H(+) + D-fructofuranose 1,6-bisphosphate(4-) + phosphate <=> diphosphate(3-) + beta-D-fructofuranose 6-phosphate(2-)  (intracellular)
   Genes: Xcel_1999 or Xcel_1514
   KEGG R00764, R02073

15. D-Fructose-1,6-bisphosphate 1-phosphohydrolase, EC 3.1.3.11
   H2O + D-fructofuranose 1,6-bisphosphate(4-) <=> beta-D-fructofuranose 6-phosphate(2-) + phosphate  (intracellular)
   Genes: Xcel_1514
   KEGG R00762, R04780

16. GTP:alpha-D-mannose-1-phosphate guanylyltransferase, EC 2.7.7.13
   H(+) + GTP + alpha-D-mannose 1-phosphate(2-) <=> diphosphate(3-) + GDP-alpha-D-mannose  (intracellular)
   Genes: Xcel_0992 or MetaCyc_GHA2_1449_MONOMER
   KEGG R00885

17. GDP:D-mannose-1-phosphate guanylyltransferase, EC 2.7.7.22
   H(+) + GDP-alpha-D-mannose + phosphate <=> H(+) + GDP(2-) + alpha-D-mannose 1-phosphate(2-)  (intracellular)
   Genes: Xcel_0992 or MetaCyc_GHA2_1010_MONOMER
   KEGG R00883

18. beta-D-mannan hydrolases, EC 3.2.1.25, 3.2.1.78
   H2O + 1,4-beta-D-Mannan <=> D-mannopyranose  (intracellular)
   Genes: Xcel_0504
   KEGG R01332

Genes: Xcel_0078, Xcel_3142, MetaCyc_GHA2_81_MONOMER, MetaCyc_GHA2_2194_MONOMER, MetaCyc_GHA2_2202_MONOMER, MetaCyc_GHA2_3201_MONOMER, Xcel_1550, MetaCyc_GHA2_1581_MONOMER, Xcel_1514, MetaCyc_GHA2_2036_MONOMER, MetaCyc_GHA2_1545_MONOMER, Xcel_2827, Xcel_0504, Xcel_0270, MetaCyc_GHA2_280_MONOMER, Xcel_2543, MetaCyc_GHA2_2593_MONOMER, Xcel_1005, Xcel_2542, MetaCyc_GHA2_2592_MONOMER, Xcel_0992, MetaCyc_GHA2_1449_MONOMER, Xcel_1999, Xcel_2767, Xcel_2655, MetaCyc_GHA2_1010_MONOMER, MetaCyc_GHA2_905_MONOMER, MetaCyc_GHA2_904_MONOMER

Subsystem: Fructose and mannose metabolism